One subsystem of SRR9206426.asm1 (Gibbons-Lab/2021_microbiome_course_data), a genome-scale metabolic model of an organism or community that the file does not name: 5 reactions and 3 genes.
The model file names no subsystems; reactions are grouped by the subsystem or pathway that their identifiers have in BiGG, VMH, KEGG or MetaCyc, so a group may be only a fragment of its pathway.

1. Adenosine 5'-phosphosulfate reductase;, EC 1.8.4.10
   Adenosine 5'-phosphosulfate + Reduced thioredoxin -> AMP + 2 H+ + Sulfite + Oxidized thioredoxin  (cytosol)
   Genes: k141_18_192 or k141_49_319

2. FMNH2 dependent monooxygenase
   Reduced FMN + O2 + Taurine -> Aminoacetaldehyde + FMN C17H19N4O9P + H2O + H+ + Sulfite  (cytosol)

3. Aminoacetaldehyde oxidation
   Aminoacetaldehyde + H2O + Nicotinamide adenine dinucleotide <-> Glycine + 2 H+ + Nicotinamide adenine dinucleotide - reduced  (cytosol)

4. Metanesulfonate reductase  NADPH2, EC 1.8.2.2
   Methanethiol + 3 H2O + 3 Nicotinamide adenine dinucleotide phosphate <-> 4 H+ + Methanesulfonate + 3 Nicotinamide adenine dinucleotide phosphate - reduced  (cytosol)

5. Sulfite reductase (menaquinol) periplasmic
   2 H+ [periplasm] + 3 Menaquinol 8 [cytosol] + Sulfite [periplasm] -> 3 H2O [periplasm] + Hydrogen sulfide [periplasm] + 3 Menaquinone 8 [cytosol]
   Genes: k141_11_174

Genes: k141_18_192, k141_49_319, k141_11_174

Subsystem: Sulfur metabolism